Nicotinate and nicotinamide metabolism - Mycoplasmoides gallisepticum NC08_2008.031-4-3P
KEGG pathway mgan00760
Organism: Mycoplasmoides gallisepticum NC08_2008.031-4-3P (Prokaryotes > Bacteria > Mycoplasmatota > Mycoplasmoides)
The steps and any description are KEGG's general ones. This genome's genes are matched to them by orthology.
Class: Metabolism > Metabolism of cofactors and vitamins

Reactions:
* Nicotinate D-ribonucleotide <=> Deamino-NAD+. ATP + Nicotinate D-ribonucleotide <=> Diphosphate + Deamino-NAD+ (R03005, EC 2.7.7.18). Catalysed by nicotinate-nucleotide adenylyltransferase: nadD (HFMG08NCA_3054).
* Nicotinate D-ribonucleoside <=> Nicotinate. Nicotinate D-ribonucleoside + Orthophosphate <=> Nicotinate + alpha-D-Ribose 1-phosphate + H+ (R02295, EC 2.4.2.1). Catalysed by purine-nucleoside phosphorylase: deoD (HFMG08NCA_4411).
* Nicotinamide D-ribonucleotide <=> NAD+. ATP + Nicotinamide D-ribonucleotide <=> Diphosphate + NAD+ (R00137, EC 2.7.7.18). Catalysed by nicotinate-nucleotide adenylyltransferase: nadD.
* NAD+ => NADP+. ATP + NAD+ <=> ADP + NADP+ (R00104, EC 2.7.1.23). Catalysed by NAD+ kinase: ppnK (HFMG08NCA_4103).
* Nicotinamide D-ribonucleotide <=> Nicotinamide. Nicotinamide D-ribonucleotide + Diphosphate <=> Nicotinamide + 5-Phospho-alpha-D-ribose 1-diphosphate (R01271, EC 2.4.2.12). Catalysed by nicotinamide phosphoribosyltransferase: HFMG08NCA_4691.
* Nicotinamide-beta-riboside <=> Nicotinamide. Nicotinamide-beta-riboside + Orthophosphate <=> Nicotinamide + alpha-D-Ribose 1-phosphate (R02294, EC 2.4.2.1). Catalysed by purine-nucleoside phosphorylase: deoD.
